Published model iAF692: Glycine, serine, alanine, and threonine metabolism
Organism: an organism that the file does not name
3 reactions and 2 genes.
The model file names no subsystems; reactions are grouped by the subsystem or pathway that their identifiers have in BiGG, VMH, KEGG or MetaCyc, so a group may be only a fragment of its pathway.

1. aspartate kinase, irreversible
   L-Aspartate + ATP → 4-Phospho-L-aspartate + ADP  (cytosol)
   Genes: Mbar_A0861

2. glycine hydroxymethyltransferase
   L-Serine + 5,6,7,8-Tetrahydrofolate → Glycine + H2O + 5,10-Methylenetetrahydrofolate  (cytosol)
   Genes: Mbar_A2316

3. Threonine Aldolase
   L-Threonine ⇌ Acetaldehyde + Glycine  (cytosol)
   Genes: Mbar_A2316

Genes: Mbar_A0861, Mbar_A2316